A KEGG organism pathway
Organism: Pseudoalteromonas sp. APM04 (Prokaryotes > Bacteria > other Gammaproteobacteria > Pseudoalteromonas)
Genes are placed on KEGG's reference pathway by orthology. The organism may not use every step.
Only part of this genome's gene assignments is listed here.

[Reactions]
L-Glutamate => gamma-L-Glutamyl-L-cysteine. ATP + L-Glutamate + L-Cysteine <=> ADP + Orthophosphate + gamma-L-Glutamyl-L-cysteine (R00894, EC 6.3.2.2). Catalysed by glutamate---cysteine ligase: gshA (MTP24_04680).
NADPH + Glutathione disulfide => NADP+ + Glutathione. 2 Glutathione + NADP+ <=> Glutathione disulfide + NADPH + H+ (R00115, EC 1.8.1.7). Catalysed by glutathione reductase (NADPH): gorA (MTP24_01995).

Name of this pathway: Glutathione metabolism - Pseudoalteromonas sp. APM04
KEGG pathway psad00480
Class: Metabolism > Metabolism of other amino acids
